One subsystem of AGORA2 Escherichia coli P0305260 8, a genome-scale metabolic model of Escherichia coli P0305260 8, version 2.01: 1138 reactions (part 1 of 6).

reaction | equation | compartment | EC | gene rule | PMID
1,5-Diaminopentane diffusion extracellular to periplasm | 1,5-Diaminopentane [extracellular space] ⇌ 1,5-Diaminopentane [periplasm] | several | - | - | -
Lysine/Cadaverine antiporter, periplasmatic | 1,5-Diaminopentane [cytosol] + proton [periplasm] + L-lysine [periplasm] ⇌ 1,5-Diaminopentane [periplasm] + proton [cytosol] + L-lysine [cytosol] | several | - | - | -
L-lysine reversible transport via proton symport, periplasmatic | proton [periplasm] + L-lysine [periplasm] ⇌ proton [cytosol] + L-lysine [cytosol] | several | - | - | -
L-lysine transport out via proton antiport (cytoplasm to extracellular), periplasmatic | proton [periplasm] + L-lysine [cytosol] → proton [cytosol] + L-lysine [periplasm] | several | - | - | -
L-lysine diffusion extracellular to periplasm | L-lysine [extracellular space] ⇌ L-lysine [periplasm] | several | - | - | -
1,5-Diaminopentane (cadaverine) export, periplasmatic | 1,5-Diaminopentane [cytosol] → 1,5-Diaminopentane [periplasm] | several | - | - | -
1-hydroxy S-ibuprofen-glucuronide diffusion extracellular to periplasm | 1-hydroxy S-ibuprofen-glucuronide [extracellular space] ⇌ 1-hydroxy S-ibuprofen-glucuronide [periplasm] | several | - | - | -
Glucuronate transport in via proton symport (in),1-hydroxy S-ibuprofen-glucuronide, periplasmatic | 1-hydroxy S-ibuprofen-glucuronide [periplasm] + proton [periplasm] → 1-hydroxy S-ibuprofen-glucuronide [cytosol] + proton [cytosol] | several | - | - | -
beta-glucuronidase reaction product export,1-hydroxy S-ibuprofen, periplasmatic | 1-hydroxy S-ibuprofen [cytosol] → 1-hydroxy S-ibuprofen [periplasm] | several | - | - | -
1-hydroxy S-ibuprofen diffusion extracellular to periplasm | 1-hydroxy S-ibuprofen [extracellular space] ⇌ 1-hydroxy S-ibuprofen [periplasm] | several | - | - | -
1-OH-midazolam-glucuronide diffusion extracellular to periplasm | 1-OH-midazolam-glucuronide [extracellular space] ⇌ 1-OH-midazolam-glucuronide [periplasm] | several | - | - | -
Glucuronate transport in via proton symport 1-OH-midazolam-glucuronide, periplasmatic | 1-OH-midazolam-glucuronide [periplasm] + proton [periplasm] → 1-OH-midazolam-glucuronide [cytosol] + proton [cytosol] | several | - | - | -
beta-glucuronidase reaction product export 1-OH-midazolam, periplasmatic | 1-OH-midazolam [cytosol] → 1-OH-midazolam [periplasm] | several | - | - | -
1-OH-midazolam diffusion extracellular to periplasm | 1-OH-midazolam [extracellular space] ⇌ 1-OH-midazolam [periplasm] | several | - | - | -
2-Dehydro-3-deoxy-D-gluconate diffusion extracellular to periplasm | 2-Dehydro-3-deoxy-D-gluconate [extracellular space] ⇌ 2-Dehydro-3-deoxy-D-gluconate [periplasm] | several | - | - | -
2-dehydro-3-deoxy-D-gluconate transport via proton symport, reversible, periplasmatic | 2-Dehydro-3-deoxy-D-gluconate [periplasm] + proton [periplasm] ⇌ 2-Dehydro-3-deoxy-D-gluconate [cytosol] + proton [cytosol] | several | - | - | -
2-Demethylmenaquinone 8 diffusion extracellular to periplasm | 2-Demethylmenaquinone 8 [extracellular space] ⇌ 2-Demethylmenaquinone 8 [periplasm] | several | - | - | -
2-Demethylmenaquinone 8 uptake via ABC transporter, periplasmatic | 2-Demethylmenaquinone 8 [periplasm] + ATP [cytosol] + Water [cytosol] → 2-Demethylmenaquinone 8 [cytosol] + ADP [cytosol] + proton [cytosol] + hydrogenphosphate [cytosol] | several | - | - | -
2-hydroxy-atorvastatin-acyl-glucuronide diffusion extracellular to periplasm | 2-hydroxy-atorvastatin-acyl-glucuronide [extracellular space] ⇌ 2-hydroxy-atorvastatin-acyl-glucuronide [periplasm] | several | - | - | -
Glucuronate transport in via proton symport 2-hydroxy-atorvastatin-acyl-glucuronide, periplasmatic | 2-hydroxy-atorvastatin-acyl-glucuronide [periplasm] + proton [periplasm] → 2-hydroxy-atorvastatin-acyl-glucuronide [cytosol] + proton [cytosol] | several | - | - | -
beta-glucuronidase reaction product export 2-hydroxy-atorvastatin-acid / ortho-hydroxy-atorvastatin acid, periplasmatic | 2-hydroxy-atorvastatin-acid / ortho-hydroxy-atorvastatin acid [cytosol] → 2-hydroxy-atorvastatin-acid / ortho-hydroxy-atorvastatin acid [periplasm] | several | - | - | -
2-hydroxy-atorvastatin-acid / ortho-hydroxy-atorvastatin acid diffusion extracellular to periplasm | 2-hydroxy-atorvastatin-acid / ortho-hydroxy-atorvastatin acid [extracellular space] ⇌ 2-hydroxy-atorvastatin-acid / ortho-hydroxy-atorvastatin acid [periplasm] | several | - | - | -
2-hydroxy-atorvastatin-lactone-glucuronide diffusion extracellular to periplasm | 2-hydroxy-atorvastatin-lactone-glucuronide [extracellular space] ⇌ 2-hydroxy-atorvastatin-lactone-glucuronide [periplasm] | several | - | - | -
Glucuronate transport in via proton symport 2-hydroxy-atorvastatin-lactone-glucuronide, periplasmatic | 2-hydroxy-atorvastatin-lactone-glucuronide [periplasm] + proton [periplasm] → 2-hydroxy-atorvastatin-lactone-glucuronide [cytosol] + proton [cytosol] | several | - | - | -
beta-glucuronidase reaction product export 2-hydroxy-atorvastatin-lactone / ortho-hydroxy-atorvastatin lactone, periplasmatic | 2-hydroxy-atorvastatin-lactone / ortho-hydroxy-atorvastatin lactone [cytosol] → 2-hydroxy-atorvastatin-lactone / ortho-hydroxy-atorvastatin lactone [periplasm] | several | - | - | -
2-hydroxy-atorvastatin-lactone / ortho-hydroxy-atorvastatin lactone diffusion extracellular to periplasm | 2-hydroxy-atorvastatin-lactone / ortho-hydroxy-atorvastatin lactone [extracellular space] ⇌ 2-hydroxy-atorvastatin-lactone / ortho-hydroxy-atorvastatin lactone [periplasm] | several | - | - | -
2-hydroxy S-ibuprofen-glucuronide diffusion extracellular to periplasm | 2-hydroxy S-ibuprofen-glucuronide [extracellular space] ⇌ 2-hydroxy S-ibuprofen-glucuronide [periplasm] | several | - | - | -
Glucuronate transport in via proton symport (in),2-hydroxy S-ibuprofen-glucuronide, periplasmatic | 2-hydroxy S-ibuprofen-glucuronide [periplasm] + proton [periplasm] → 2-hydroxy S-ibuprofen-glucuronide [cytosol] + proton [cytosol] | several | - | - | -
beta-glucuronidase reaction product export,2-hydroxy-S-ibuprofen, periplasmatic | 2-hydroxy-S-ibuprofen [cytosol] → 2-hydroxy-S-ibuprofen [periplasm] | several | - | - | -
2-hydroxy-S-ibuprofen diffusion extracellular to periplasm | 2-hydroxy-S-ibuprofen [extracellular space] ⇌ 2-hydroxy-S-ibuprofen [periplasm] | several | - | - | -
2-Hydroxyphenylacetate diffusion extracellular to periplasm | 2-Hydroxyphenylacetate [extracellular space] ⇌ 2-Hydroxyphenylacetate [periplasm] | several | - | - | -
2-Hydroxyphenylacetate transport in via proton symport reversible, periplasmatic | 2-Hydroxyphenylacetate [periplasm] + proton [periplasm] ⇌ 2-Hydroxyphenylacetate [cytosol] + proton [cytosol] | several | - | - | -
2-Oxobutanoate diffusion extracellular to periplasm | 2-Oxobutanoate [extracellular space] ⇌ 2-Oxobutanoate [periplasm] | several | - | - | -
2-Oxobutanoate transport via proton symport, reversible, periplasmatic | 2-Oxobutanoate [periplasm] + proton [periplasm] ⇌ 2-Oxobutanoate [cytosol] + proton [cytosol] | several | - | - | -
2-Hydroxy Carbamazepine Glucuronide diffusion extracellular to periplasm | 2-Hydroxy Carbamazepine Glucuronide [extracellular space] ⇌ 2-Hydroxy Carbamazepine Glucuronide [periplasm] | several | - | - | -
Glucuronate transport in via proton symport 2-Hydroxy Carbamazepine Glucuronide, periplasmatic | 2-Hydroxy Carbamazepine Glucuronide [periplasm] + proton [periplasm] → 2-Hydroxy Carbamazepine Glucuronide [cytosol] + proton [cytosol] | several | - | - | -
beta-glucuronidase reaction product export 2-Hydroxycarbamazepine, periplasmatic | 2-Hydroxycarbamazepine [cytosol] → 2-Hydroxycarbamazepine [periplasm] | several | - | - | -
2-Hydroxycarbamazepine diffusion extracellular to periplasm | 2-Hydroxycarbamazepine [extracellular space] ⇌ 2-Hydroxycarbamazepine [periplasm] | several | - | - | -
2-Hydroxymetronidazole Glucuronide diffusion extracellular to periplasm | 2-Hydroxymetronidazole Glucuronide [extracellular space] ⇌ 2-Hydroxymetronidazole Glucuronide [periplasm] | several | - | - | -
Glucuronate transport in via proton symport 2-Hydroxymetronidazole Glucuronide, periplasmatic | 2-Hydroxymetronidazole Glucuronide [periplasm] + proton [periplasm] → 2-Hydroxymetronidazole Glucuronide [cytosol] + proton [cytosol] | several | - | - | -
beta-glucuronidase reaction product export 2-Hydroxymetronidazole, periplasmatic | 2-Hydroxymetronidazole [cytosol] → 2-Hydroxymetronidazole [periplasm] | several | - | - | -
2-Hydroxymetronidazole diffusion extracellular to periplasm | 2-Hydroxymetronidazole [extracellular space] ⇌ 2-Hydroxymetronidazole [periplasm] | several | - | - | -
L-dopa diffusion extracellular to periplasm | L-dopa [extracellular space] ⇌ L-dopa [periplasm] | several | - | - | -
L-Dopa/Dopamine antiport, periplasmatic | L-dopa [periplasm] + Dopamine [cytosol] ⇌ L-dopa [cytosol] + Dopamine [periplasm] | several | - | - | -
Dopamine diffusion extracellular to periplasm | Dopamine [extracellular space] ⇌ Dopamine [periplasm] | several | - | - | -
3-hydroxy S-ibuprofen-glucuronide diffusion extracellular to periplasm | 3-hydroxy S-ibuprofen-glucuronide [extracellular space] ⇌ 3-hydroxy S-ibuprofen-glucuronide [periplasm] | several | - | - | -
Glucuronate transport in via proton symport (in),3-hydroxy S-ibuprofen-glucuronide, periplasmatic | 3-hydroxy S-ibuprofen-glucuronide [periplasm] + proton [periplasm] → 3-hydroxy S-ibuprofen-glucuronide [cytosol] + proton [cytosol] | several | - | - | -
beta-glucuronidase reaction product export,3-hydroxy S-ibuprofen, periplasmatic | 3-hydroxy S-ibuprofen [cytosol] → 3-hydroxy S-ibuprofen [periplasm] | several | - | - | -
3-hydroxy S-ibuprofen diffusion extracellular to periplasm | 3-hydroxy S-ibuprofen [extracellular space] ⇌ 3-hydroxy S-ibuprofen [periplasm] | several | - | - | -
beta-glucuronidase reaction product export 3-methoxy-acetaminophen, periplasmatic | 3-methoxy-acetaminophen [cytosol] → 3-methoxy-acetaminophen [periplasm] | several | - | - | -
3-methoxy-acetaminophen diffusion extracellular to periplasm | 3-methoxy-acetaminophen [extracellular space] ⇌ 3-methoxy-acetaminophen [periplasm] | several | - | - | -
3-Hydroxy Carbamazepine Glucuronide diffusion extracellular to periplasm | 3-Hydroxy Carbamazepine Glucuronide [extracellular space] ⇌ 3-Hydroxy Carbamazepine Glucuronide [periplasm] | several | - | - | -
Glucuronate transport in via proton symport 3-Hydroxy Carbamazepine Glucuronide, periplasmatic | 3-Hydroxy Carbamazepine Glucuronide [periplasm] + proton [periplasm] → 3-Hydroxy Carbamazepine Glucuronide [cytosol] + proton [cytosol] | several | - | - | -
beta-glucuronidase reaction product export 3-Hydroxycarbamazepine, periplasmatic | 3-Hydroxycarbamazepine [cytosol] → 3-Hydroxycarbamazepine [periplasm] | several | - | - | -
3-Hydroxycarbamazepine diffusion extracellular to periplasm | 3-Hydroxycarbamazepine [extracellular space] ⇌ 3-Hydroxycarbamazepine [periplasm] | several | - | - | -
3-Hydroxydesloratadine Glucuronide diffusion extracellular to periplasm | 3-Hydroxydesloratadine Glucuronide [extracellular space] ⇌ 3-Hydroxydesloratadine Glucuronide [periplasm] | several | - | - | -
Glucuronate transport in via proton symport 3-Hydroxydesloratadine Glucuronide, periplasmatic | 3-Hydroxydesloratadine Glucuronide [periplasm] + proton [periplasm] → 3-Hydroxydesloratadine Glucuronide [cytosol] + proton [cytosol] | several | - | - | -
beta-glucuronidase reaction product export 3-Hydroxydesloratadine, periplasmatic | 3-Hydroxydesloratadine [cytosol] → 3-Hydroxydesloratadine [periplasm] | several | - | - | -
3-Hydroxydesloratadine diffusion extracellular to periplasm | 3-Hydroxydesloratadine [extracellular space] ⇌ 3-Hydroxydesloratadine [periplasm] | several | - | - | -
3-Hydroxy N-Desethylamiodarone Glucuronide (3-Hydroxy_MDEA_Glc) (M15) diffusion extracellular to periplasm | 3-Hydroxy N-Desethylamiodarone Glucuronide (3-Hydroxy_MDEA_Glc) (M15) [extracellular space] ⇌ 3-Hydroxy N-Desethylamiodarone Glucuronide (3-Hydroxy_MDEA_Glc) (M15) [periplasm] | several | - | - | -
Glucuronate transport in via proton symport 3-Hydroxy N-Desethylamiodarone Glucuronide (3-Hydroxy_MDEA_Glc) (M15), periplasmatic | 3-Hydroxy N-Desethylamiodarone Glucuronide (3-Hydroxy_MDEA_Glc) (M15) [periplasm] + proton [periplasm] → 3-Hydroxy N-Desethylamiodarone Glucuronide (3-Hydroxy_MDEA_Glc) (M15) [cytosol] + proton [cytosol] | several | - | - | -
beta-glucuronidase reaction product export 3-Hydroxy N-Desethylamiodarone (3-Hydroxy_MDEA) (M8), periplasmatic | 3-Hydroxy N-Desethylamiodarone (3-Hydroxy_MDEA) (M8) [cytosol] → 3-Hydroxy N-Desethylamiodarone (3-Hydroxy_MDEA) (M8) [periplasm] | several | - | - | -
3-Hydroxy N-Desethylamiodarone (3-Hydroxy_MDEA) (M8) diffusion extracellular to periplasm | 3-Hydroxy N-Desethylamiodarone (3-Hydroxy_MDEA) (M8) [extracellular space] ⇌ 3-Hydroxy N-Desethylamiodarone (3-Hydroxy_MDEA) (M8) [periplasm] | several | - | - | -
3-Hydroxymorphinan O-Glucuronide diffusion extracellular to periplasm | 3-Hydroxymorphinan O-Glucuronide [extracellular space] ⇌ 3-Hydroxymorphinan O-Glucuronide [periplasm] | several | - | - | -
Glucuronate transport in via proton symport 3-Hydroxymorphinan O-Glucuronide, periplasmatic | 3-Hydroxymorphinan O-Glucuronide [periplasm] + proton [periplasm] → 3-Hydroxymorphinan O-Glucuronide [cytosol] + proton [cytosol] | several | - | - | -
beta-glucuronidase reaction product export 3-Hydroxymorphinan, periplasmatic | 3-Hydroxymorphinan [cytosol] → 3-Hydroxymorphinan [periplasm] | several | - | - | -
3-Hydroxymorphinan diffusion extracellular to periplasm | 3-Hydroxymorphinan [extracellular space] ⇌ 3-Hydroxymorphinan [periplasm] | several | - | - | -
4-Aminobutanoate diffusion extracellular to periplasm | 4-Aminobutanoate [extracellular space] ⇌ 4-Aminobutanoate [periplasm] | several | - | - | -
4-aminobutyrate reversible transport in via proton symport, irreversible, periplasmatic | 4-Aminobutanoate [periplasm] + proton [periplasm] → 4-Aminobutanoate [cytosol] + proton [cytosol] | several | - | - | -
4-aminobutyrate/glutamate antiport, periplasmatic | 4-Aminobutanoate [cytosol] + L-glutamate [periplasm] ⇌ 4-Aminobutanoate [periplasm] + L-glutamate [cytosol] | several | - | - | -
4-Aminobenzoate diffusion extracellular to periplasm | 4-Aminobenzoate [extracellular space] ⇌ 4-Aminobenzoate [periplasm] | several | - | - | -
4-aminobenzoic acid transport via proton symport, periplasmatic | 4-Aminobenzoate [periplasm] + proton [periplasm] → 4-Aminobenzoate [cytosol] + proton [cytosol] | several | - | - | -
4-Dehydroxytempol 1-O-Glucuronide diffusion extracellular to periplasm | 4-Dehydroxytempol 1-O-Glucuronide [extracellular space] ⇌ 4-Dehydroxytempol 1-O-Glucuronide [periplasm] | several | - | - | -
Glucuronate transport in via proton symport 4-Dehydroxytempol 1-O-Glucuronide, periplasmatic | 4-Dehydroxytempol 1-O-Glucuronide [periplasm] + proton [periplasm] → 4-Dehydroxytempol 1-O-Glucuronide [cytosol] + proton [cytosol] | several | - | - | -
beta-glucuronidase reaction product export 4-Dehydroxytempol, periplasmatic | 4-Dehydroxytempol [cytosol] → 4-Dehydroxytempol [periplasm] | several | - | - | -
4-Dehydroxytempol diffusion extracellular to periplasm | 4-Dehydroxytempol [extracellular space] ⇌ 4-Dehydroxytempol [periplasm] | several | - | - | -
4-OH-midazolam-glucuronide diffusion extracellular to periplasm | 4-OH-midazolam-glucuronide [extracellular space] ⇌ 4-OH-midazolam-glucuronide [periplasm] | several | - | - | -
Glucuronate transport in via proton symport 4-OH-midazolam-glucuronide, periplasmatic | 4-OH-midazolam-glucuronide [periplasm] + proton [periplasm] → 4-OH-midazolam-glucuronide [cytosol] + proton [cytosol] | several | - | - | -
beta-glucuronidase reaction product export 4-OH-midazolam, periplasmatic | 4-OH-midazolam [cytosol] → 4-OH-midazolam [periplasm] | several | - | - | -
4-OH-midazolam diffusion extracellular to periplasm | 4-OH-midazolam [extracellular space] ⇌ 4-OH-midazolam [periplasm] | several | - | - | -
4-Hydroxydiclofenac Glucuronide diffusion extracellular to periplasm | 4-Hydroxydiclofenac Glucuronide [extracellular space] ⇌ 4-Hydroxydiclofenac Glucuronide [periplasm] | several | - | - | -
Glucuronate transport in via proton symport 4-Hydroxydiclofenac Glucuronide, periplasmatic | 4-Hydroxydiclofenac Glucuronide [periplasm] + proton [periplasm] → 4-Hydroxydiclofenac Glucuronide [cytosol] + proton [cytosol] | several | - | - | -
beta-glucuronidase reaction product export 4-Hydroxydiclofenac, periplasmatic | 4-Hydroxydiclofenac [cytosol] → 4-Hydroxydiclofenac [periplasm] | several | - | - | -
4-Hydroxydiclofenac diffusion extracellular to periplasm | 4-Hydroxydiclofenac [extracellular space] ⇌ 4-Hydroxydiclofenac [periplasm] | several | - | - | -
4-Hydroxybenzyl Ketoprofen Glucuronide diffusion extracellular to periplasm | 4-Hydroxybenzyl Ketoprofen Glucuronide [extracellular space] ⇌ 4-Hydroxybenzyl Ketoprofen Glucuronide [periplasm] | several | - | - | -
Glucuronate transport in via proton symport 4-Hydroxybenzyl Ketoprofen Glucuronide, periplasmatic | 4-Hydroxybenzyl Ketoprofen Glucuronide [periplasm] + proton [periplasm] → 4-Hydroxybenzyl Ketoprofen Glucuronide [cytosol] + proton [cytosol] | several | - | - | -
beta-glucuronidase reaction product export 4-Hydroxybenzyl Ketoprofen, periplasmatic | 4-Hydroxybenzyl Ketoprofen [cytosol] → 4-Hydroxybenzyl Ketoprofen [periplasm] | several | - | - | -
4-Hydroxybenzyl Ketoprofen diffusion extracellular to periplasm | 4-Hydroxybenzyl Ketoprofen [extracellular space] ⇌ 4-Hydroxybenzyl Ketoprofen [periplasm] | several | - | - | -
4-Hydroxy Levamisole Glucuronide diffusion extracellular to periplasm | 4-Hydroxy Levamisole Glucuronide [extracellular space] ⇌ 4-Hydroxy Levamisole Glucuronide [periplasm] | several | - | - | -
Glucuronate transport in via proton symport 4-Hydroxy Levamisole Glucuronide, periplasmatic | 4-Hydroxy Levamisole Glucuronide [periplasm] + proton [periplasm] → 4-Hydroxy Levamisole Glucuronide [cytosol] + proton [cytosol] | several | - | - | -
beta-glucuronidase reaction product export 4-Hydroxy Levamisole (M1), periplasmatic | 4-Hydroxy Levamisole (M1) [cytosol] → 4-Hydroxy Levamisole (M1) [periplasm] | several | - | - | -
4-Hydroxy Levamisole (M1) diffusion extracellular to periplasm | 4-Hydroxy Levamisole (M1) [extracellular space] ⇌ 4-Hydroxy Levamisole (M1) [periplasm] | several | - | - | -
4-Hydroxymethamphetamine Glucuronide diffusion extracellular to periplasm | 4-Hydroxymethamphetamine Glucuronide [extracellular space] ⇌ 4-Hydroxymethamphetamine Glucuronide [periplasm] | several | - | - | -
Glucuronate transport in via proton symport 4-Hydroxymethamphetamine Glucuronide, periplasmatic | 4-Hydroxymethamphetamine Glucuronide [periplasm] + proton [periplasm] → 4-Hydroxymethamphetamine Glucuronide [cytosol] + proton [cytosol] | several | - | - | -
beta-glucuronidase reaction product export 4-Hydroxymethamphetamine, periplasmatic | 4-Hydroxymethamphetamine [cytosol] → 4-Hydroxymethamphetamine [periplasm] | several | - | - | -
4-Hydroxymethamphetamine diffusion extracellular to periplasm | 4-Hydroxymethamphetamine [extracellular space] ⇌ 4-Hydroxymethamphetamine [periplasm] | several | - | - | -
4-Hydroxypropranolol Glucuronide diffusion extracellular to periplasm | 4-Hydroxypropranolol Glucuronide [extracellular space] ⇌ 4-Hydroxypropranolol Glucuronide [periplasm] | several | - | - | -
Glucuronate transport in via proton symport 4-Hydroxypropranolol Glucuronide, periplasmatic | 4-Hydroxypropranolol Glucuronide [periplasm] + proton [periplasm] → 4-Hydroxypropranolol Glucuronide [cytosol] + proton [cytosol] | several | - | - | -
beta-glucuronidase reaction product export 4-Hydroxypropanolol, periplasmatic | 4-Hydroxypropanolol [cytosol] → 4-Hydroxypropanolol [periplasm] | several | - | - | -
4-Hydroxypropanolol diffusion extracellular to periplasm | 4-Hydroxypropanolol [extracellular space] ⇌ 4-Hydroxypropanolol [periplasm] | several | - | - | -
4-Hydroxy Triazolam Glucuronide diffusion extracellular to periplasm | 4-Hydroxy Triazolam Glucuronide [extracellular space] ⇌ 4-Hydroxy Triazolam Glucuronide [periplasm] | several | - | - | -
Glucuronate transport in via proton symport 4-Hydroxy Triazolam Glucuronide, periplasmatic | 4-Hydroxy Triazolam Glucuronide [periplasm] + proton [periplasm] → 4-Hydroxy Triazolam Glucuronide [cytosol] + proton [cytosol] | several | - | - | -
beta-glucuronidase reaction product export 4-Hydroxytriazolam, periplasmatic | 4-Hydroxytriazolam [cytosol] → 4-Hydroxytriazolam [periplasm] | several | - | - | -
4-Hydroxytriazolam diffusion extracellular to periplasm | 4-Hydroxytriazolam [extracellular space] ⇌ 4-Hydroxytriazolam [periplasm] | several | - | - | -
4-Hydroxyvoriconazole Glucuronide diffusion extracellular to periplasm | 4-Hydroxyvoriconazole Glucuronide [extracellular space] ⇌ 4-Hydroxyvoriconazole Glucuronide [periplasm] | several | - | - | -
Glucuronate transport in via proton symport 4-Hydroxyvoriconazole Glucuronide, periplasmatic | 4-Hydroxyvoriconazole Glucuronide [periplasm] + proton [periplasm] → 4-Hydroxyvoriconazole Glucuronide [cytosol] + proton [cytosol] | several | - | - | -
beta-glucuronidase reaction product export 4-Hydroxyvoriconazole, periplasmatic | 4-Hydroxyvoriconazole [cytosol] → 4-Hydroxyvoriconazole [periplasm] | several | - | - | -
4-Hydroxyvoriconazole diffusion extracellular to periplasm | 4-Hydroxyvoriconazole [extracellular space] ⇌ 4-Hydroxyvoriconazole [periplasm] | several | - | - | -
5-aminosalicylic acid (Mesalamine) diffusion extracellular to periplasm | 5-Aminosalicylic Acid (Mesalamine) [extracellular space] ⇌ 5-Aminosalicylic Acid (Mesalamine) [periplasm] | several | - | - | -
5-aminosalicylic acid permease, periplasmatic | 5-Aminosalicylic Acid (Mesalamine) [periplasm] ⇌ 5-Aminosalicylic Acid (Mesalamine) [cytosol] | several | - | - | -
5-Fluorouracil diffusion extracellular to periplasm | 5-Fluorouracil [extracellular space] ⇌ 5-Fluorouracil [periplasm] | several | - | - | -
5-Fluorouracil transport via Faciliated Diffusion, periplasmatic | 5-Fluorouracil [periplasm] ⇌ 5-Fluorouracil [cytosol] | several | - | - | -
5-Methyltetrahydrofolate diffusion extracellular to periplasm | 5-Methyltetrahydrofolate [extracellular space] ⇌ 5-Methyltetrahydrofolate [periplasm] | several | - | - | -
5-hydroxy-fluvastatin-glucuronide diffusion extracellular to periplasm | 5-hydroxy-fluvastatin-glucuronide [extracellular space] ⇌ 5-hydroxy-fluvastatin-glucuronide [periplasm] | several | - | - | -
Glucuronate transport in via proton symport 5-hydroxy-fluvastatin-glucuronide, periplasmatic | 5-hydroxy-fluvastatin-glucuronide [periplasm] + proton [periplasm] → 5-hydroxy-fluvastatin-glucuronide [cytosol] + proton [cytosol] | several | - | - | -
beta-glucuronidase reaction product export 5-hydroxy-fluvastatin, periplasmatic | 5-hydroxy-fluvastatin [cytosol] → 5-hydroxy-fluvastatin [periplasm] | several | - | - | -
5-hydroxy-fluvastatin diffusion extracellular to periplasm | 5-hydroxy-fluvastatin [extracellular space] ⇌ 5-hydroxy-fluvastatin [periplasm] | several | - | - | -
5-Hydroxy-Sulfapyridine-O-Glucuronide diffusion extracellular to periplasm | 5-Hydroxy-Sulfapyridine-O-Glucuronide [extracellular space] ⇌ 5-Hydroxy-Sulfapyridine-O-Glucuronide [periplasm] | several | - | - | -
Glucuronate transport in via proton symport 5-Hydroxy-Sulfapyridine-O-Glucuronide, periplasmatic | 5-Hydroxy-Sulfapyridine-O-Glucuronide [periplasm] + proton [periplasm] → 5-Hydroxy-Sulfapyridine-O-Glucuronide [cytosol] + proton [cytosol] | several | - | - | -
beta-glucuronidase reaction product export 5-Hydroxy-Sulfapyridine, periplasmatic | 5-Hydroxy-Sulfapyridine [cytosol] → 5-Hydroxy-Sulfapyridine [periplasm] | several | - | - | -
5-Hydroxy-Sulfapyridine diffusion extracellular to periplasm | 5-Hydroxy-Sulfapyridine [extracellular space] ⇌ 5-Hydroxy-Sulfapyridine [periplasm] | several | - | - | -
6-beta-OH-gliclazide-glucuronide diffusion extracellular to periplasm | 6-beta-OH-gliclazide-glucuronide [extracellular space] ⇌ 6-beta-OH-gliclazide-glucuronide [periplasm] | several | - | - | -
Glucuronate transport in via proton symport 6-beta-OH-gliclazide-glucuronide, periplasmatic | 6-beta-OH-gliclazide-glucuronide [periplasm] + proton [periplasm] → 6-beta-OH-gliclazide-glucuronide [cytosol] + proton [cytosol] | several | - | - | -
beta-glucuronidase reaction product export 6-beta-OH-gliclazide, periplasmatic | 6-beta-OH-gliclazide [cytosol] → 6-beta-OH-gliclazide [periplasm] | several | - | - | -
6-beta-OH-gliclazide diffusion extracellular to periplasm | 6-beta-OH-gliclazide [extracellular space] ⇌ 6-beta-OH-gliclazide [periplasm] | several | - | - | -
6-hydroxy-fluvastatin-glucuronide diffusion extracellular to periplasm | 6-hydroxy-fluvastatin-glucuronide [extracellular space] ⇌ 6-hydroxy-fluvastatin-glucuronide [periplasm] | several | - | - | -
Glucuronate transport in via proton symport 6-hydroxy-fluvastatin-glucuronide, periplasmatic | 6-hydroxy-fluvastatin-glucuronide [periplasm] + proton [periplasm] → 6-hydroxy-fluvastatin-glucuronide [cytosol] + proton [cytosol] | several | - | - | -
beta-glucuronidase reaction product export 6-hydroxy-fluvastatin, periplasmatic | 6-hydroxy-fluvastatin [cytosol] → 6-hydroxy-fluvastatin [periplasm] | several | - | - | -
6-hydroxy-fluvastatin diffusion extracellular to periplasm | 6-hydroxy-fluvastatin [extracellular space] ⇌ 6-hydroxy-fluvastatin [periplasm] | several | - | - | -
7-Aminoclonazepam diffusion extracellular to periplasm | 7-Aminoclonazepam [extracellular space] ⇌ 7-Aminoclonazepam [periplasm] | several | - | - | -
7-beta-OH-gliclazide-glucuronide diffusion extracellular to periplasm | 7-beta-OH-gliclazide-glucuronide [extracellular space] ⇌ 7-beta-OH-gliclazide-glucuronide [periplasm] | several | - | - | -
Glucuronate transport in via proton symport (in),7-beta-OH-gliclazide-glucuronide, periplasmatic | 7-beta-OH-gliclazide-glucuronide [periplasm] + proton [periplasm] → 7-beta-OH-gliclazide-glucuronide [cytosol] + proton [cytosol] | several | - | - | -
beta-glucuronidase reaction product export,7-beta-OH-gliclazide, periplasmatic | 7-beta-OH-gliclazide [cytosol] → 7-beta-OH-gliclazide [periplasm] | several | - | - | -
7-beta-OH-gliclazide diffusion extracellular to periplasm | 7-beta-OH-gliclazide [extracellular space] ⇌ 7-beta-OH-gliclazide [periplasm] | several | - | - | -
7-Dehydrochenodeoxycholate diffusion extracellular to periplasm | 7-Dehydrochenodeoxycholate [extracellular space] ⇌ 7-Dehydrochenodeoxycholate [periplasm] | several | - | - | -
3alpha,12alpha-Dihydroxy-7-oxo-5beta-cholanate diffusion extracellular to periplasm | 3alpha,12alpha-Dihydroxy-7-oxo-5beta-cholanate [extracellular space] ⇌ 3alpha,12alpha-Dihydroxy-7-oxo-5beta-cholanate [periplasm] | several | - | - | -
Bile acid transport, 7-Dehydrocholate, periplasmatic | 3alpha,12alpha-Dihydroxy-7-oxo-5beta-cholanate [periplasm] + proton [periplasm] ⇌ 3alpha,12alpha-Dihydroxy-7-oxo-5beta-cholanate [cytosol] + proton [cytosol] | several | - | - | -
7-hydroxy-Efavirenz Glucuronide diffusion extracellular to periplasm | 7-hydroxy-Efavirenz Glucuronide [extracellular space] ⇌ 7-hydroxy-Efavirenz Glucuronide [periplasm] | several | - | - | -
Glucuronate transport in via proton symport 7-hydroxy-Efavirenz Glucuronide, periplasmatic | 7-hydroxy-Efavirenz Glucuronide [periplasm] + proton [periplasm] → 7-hydroxy-Efavirenz Glucuronide [cytosol] + proton [cytosol] | several | - | - | -
beta-glucuronidase reaction product export 7-hydroxy-Efavirenz, periplasmatic | 7-hydroxy-Efavirenz [cytosol] → 7-hydroxy-Efavirenz [periplasm] | several | - | - | -
7-hydroxy-Efavirenz diffusion extracellular to periplasm | 7-hydroxy-Efavirenz [extracellular space] ⇌ 7-hydroxy-Efavirenz [periplasm] | several | - | - | -
8,14-Dihydroxyefavirenz Glucuronide diffusion extracellular to periplasm | 8,14-Dihydroxyefavirenz Glucuronide [extracellular space] ⇌ 8,14-Dihydroxyefavirenz Glucuronide [periplasm] | several | - | - | -
Glucuronate transport in via proton symport 8 14-Dihydroxyefavirenz Glucuronide, periplasmatic | 8,14-Dihydroxyefavirenz Glucuronide [periplasm] + proton [periplasm] → 8,14-Dihydroxyefavirenz Glucuronide [cytosol] + proton [cytosol] | several | - | - | -
beta-glucuronidase reaction product export 8 14-Dihydroxyefavirenz, periplasmatic | 8,14-Dihydroxyefavirenz [cytosol] → 8,14-Dihydroxyefavirenz [periplasm] | several | - | - | -
8,14-Dihydroxyefavirenz diffusion extracellular to periplasm | 8,14-Dihydroxyefavirenz [extracellular space] ⇌ 8,14-Dihydroxyefavirenz [periplasm] | several | - | - | -
8-hydroxy-Efavirenz Glucuronide diffusion extracellular to periplasm | 8-hydroxy-Efavirenz Glucuronide [extracellular space] ⇌ 8-hydroxy-Efavirenz Glucuronide [periplasm] | several | - | - | -
Glucuronate transport in via proton symport 8-hydroxy-Efavirenz Glucuronide, periplasmatic | 8-hydroxy-Efavirenz Glucuronide [periplasm] + proton [periplasm] → 8-hydroxy-Efavirenz Glucuronide [cytosol] + proton [cytosol] | several | - | - | -
beta-glucuronidase reaction product export 8-hydroxy-Efavirenz, periplasmatic | 8-hydroxy-Efavirenz [cytosol] → 8-hydroxy-Efavirenz [periplasm] | several | - | - | -
8-hydroxy-Efavirenz diffusion extracellular to periplasm | 8-hydroxy-Efavirenz [extracellular space] ⇌ 8-hydroxy-Efavirenz [periplasm] | several | - | - | -
N-Acetyl-5-Aminosalicylic Acid permease, periplasmatic | N-Acetyl-5-Aminosalicylic Acid [cytosol] ⇌ N-Acetyl-5-Aminosalicylic Acid [periplasm] | several | - | - | -
N-Acetyl-5-Aminosalicylic Acid diffusion extracellular to periplasm | N-Acetyl-5-Aminosalicylic Acid [extracellular space] ⇌ N-Acetyl-5-Aminosalicylic Acid [periplasm] | several | - | - | -
acetoacetate diffusion extracellular to periplasm | Acetoacetate [extracellular space] ⇌ Acetoacetate [periplasm] | several | - | - | -
Acetoacetate Transport via Proton Symport, periplasmatic | Acetoacetate [periplasm] + proton [periplasm] ⇌ Acetoacetate [cytosol] + proton [cytosol] | several | - | - | -
acetaldehyde diffusion extracellular to periplasm | Acetaldehyde [extracellular space] ⇌ Acetaldehyde [periplasm] | several | - | - | -
Acetaldehyde Reversible Transport, periplasmatic | Acetaldehyde [periplasm] ⇌ Acetaldehyde [cytosol] | several | - | - | -
N-acetyl-D-glucosamine diffusion extracellular to periplasm | N-acetyl-D-glucosamine [extracellular space] ⇌ N-acetyl-D-glucosamine [periplasm] | several | - | - | -
N-Acetyl-D-glucosamine transport via PEP:Pyr PTS, periplasmatic | N-acetyl-D-glucosamine [periplasm] + Phosphoenolpyruvate [cytosol] → N-acetyl-D-glucosamine 6-phosphate(2-) [cytosol] + Pyruvate [cytosol] | several | - | - | -
N-Acetylisoniazid permease, periplasmatic | N-Acetylisoniazid [cytosol] ⇌ N-Acetylisoniazid [periplasm] | several | - | - | -
N-Acetylisoniazid diffusion extracellular to periplasm | N-Acetylisoniazid [extracellular space] ⇌ N-Acetylisoniazid [periplasm] | several | - | - | -
Acetaminophen glucuronide diffusion extracellular to periplasm | Acetaminophen glucuronide [extracellular space] ⇌ Acetaminophen glucuronide [periplasm] | several | - | - | -
Glucuronate transport in via proton symport Acetaminophen glucuronide, periplasmatic | Acetaminophen glucuronide [periplasm] + proton [periplasm] → Acetaminophen glucuronide [cytosol] + proton [cytosol] | several | - | - | -
Acetaminophen Glucuronide diffusion extracellular to periplasm | Acetaminophen Glucuronide [extracellular space] ⇌ Acetaminophen Glucuronide [periplasm] | several | - | - | -
Glucuronate transport in via proton symport Acetaminophen Glucuronide, periplasmatic | Acetaminophen Glucuronide [periplasm] + proton [periplasm] → Acetaminophen Glucuronide [cytosol] + proton [cytosol] | several | - | - | -
beta-glucuronidase reaction product export Acetaminophen, periplasmatic | acetaminophen/ paracetamol [cytosol] → acetaminophen/ paracetamol [periplasm] | several | - | - | -
acetaminophen/ paracetamol diffusion extracellular to periplasm | acetaminophen/ paracetamol [extracellular space] ⇌ acetaminophen/ paracetamol [periplasm] | several | - | - | -
Acetyl 4-Aminobenzoylglycine Glucuronide diffusion extracellular to periplasm | Acetyl 4-Aminobenzoylglycine Glucuronide [extracellular space] ⇌ Acetyl 4-Aminobenzoylglycine Glucuronide [periplasm] | several | - | - | -
Glucuronate transport in via proton symport Acetyl 4-Aminobenzoylglycine Glucuronide, periplasmatic | Acetyl 4-Aminobenzoylglycine Glucuronide [periplasm] + proton [periplasm] → Acetyl 4-Aminobenzoylglycine Glucuronide [cytosol] + proton [cytosol] | several | - | - | -
beta-glucuronidase reaction product export Acetyl 4-Aminobenzoylglycine, periplasmatic | Acetyl 4-Aminobenzoylglycine [cytosol] → Acetyl 4-Aminobenzoylglycine [periplasm] | several | - | - | -
Acetyl 4-Aminobenzoylglycine diffusion extracellular to periplasm | Acetyl 4-Aminobenzoylglycine [extracellular space] ⇌ Acetyl 4-Aminobenzoylglycine [periplasm] | several | - | - | -
acetate diffusion extracellular to periplasm | Acetate [extracellular space] ⇌ Acetate [periplasm] | several | - | - | -
acetate transporter, periplasmatic | Acetate [periplasm] ⇌ Acetate [cytosol] | several | - | - | -
Adenosine diffusion extracellular to periplasm | Adenosine [extracellular space] ⇌ Adenosine [periplasm] | several | - | - | -
Adenosine Transport Cnt3, periplasmatic | Adenosine [periplasm] + proton [periplasm] ⇌ Adenosine [cytosol] + proton [cytosol] | several | - | - | -
Adenosylcobalamin diffusion extracellular to periplasm | Adenosylcobalamin [extracellular space] ⇌ Adenosylcobalamin [periplasm] | several | - | - | -
Adenosylcobalamin transport via ABC system, periplasmatic | Adenosylcobalamin [periplasm] + ATP [cytosol] + Water [cytosol] → Adenosylcobalamin [cytosol] + ADP [cytosol] + proton [cytosol] + hydrogenphosphate [cytosol] | several | - | - | -
Release of B12 by SIMPle Diffusion, periplasmatic | Adenosylcobalamin [cytosol] → Adenosylcobalamin [periplasm] | several | - | - | -
2-Oxoglutarate diffusion extracellular to periplasm | 2-Oxoglutarate [extracellular space] ⇌ 2-Oxoglutarate [periplasm] | several | - | - | -

Subsystem: Transport, periplasmatic